# Cardiolipin Biosynthesis CL(22:5(4Z,7Z,10Z,13Z,16Z)/14:0/18:0/18:2(9Z,12Z)) (SMP0308315)

Organism: Mus musculus
Category: Metabolite Pathway / Metabolic

## Description
Cardiolipin (CL) is an important component of the inner mitochondrial membrane where it constitutes about 20% of the total lipid composition. It is essential for the optimal function of numerous enzymes that are involved in mitochondrial energy metabolism (Wikipedia). Cardiolipin biosynthesis occurs mainly in the mitochondria, but there also exists an alternative synthesis route for CDP-diacylglycerol that takes place in the endoplasmic reticulum. This second route may supplement this pathway. All membrane-localized enzymes are coloured dark green in the image. First, dihydroxyacetone phosphate (or glycerone phosphate) from glycolysis is used by the cytosolic enzyme glycerol-3-phosphate dehydrogenase [NAD(+)] to synthesize sn-glycerol 3-phosphate. Second, the mitochondrial outer membrane enzyme glycerol-3-phosphate acyltransferase esterifies an acyl-group to the sn-1 position of sn-glycerol 3-phosphate to form 1-acyl-sn-glycerol 3-phosphate (lysophosphatidic acid or LPA). Third, the enzyme 1-acyl-sn-glycerol-3-phosphate acyltransferase converts LPA into phosphatidic acid (PA or 1,2-diacyl-sn-glycerol 3-phosphate) by esterifying an acyl-group to the sn-2 position of the glycerol backbone. PA is then transferred to the inner mitochondrial membrane to continue cardiolipin synthesis. Fourth, magnesium-dependent phosphatidate cytidylyltransferase catalyzes the conversion of PA into CDP-diacylglycerol. Fifth, CDP-diacylglycerol--glycerol-3-phosphate 3-phosphatidyltransferase synthesizes phosphatidylglycerophosphate (PGP). Sixth, phosphatidylglycerophosphatase and protein-tyrosine phosphatase dephosphorylates PGP to form phosphatidylglycerol (PG). Last, cardiolipin synthase catalyzes the synthesis of cardiolipin by transferring a phosphatidyl group from a second CDP-diacylglycerol to PG. It requires a divalent metal cation cofactor.

## References
PMID 3027100, PMID 3755721, PMID 3015943, PMID 1721057, PMID 16682971, PMID 16141072